Phenylalanine, tyrosine and tryptophan biosynthesis in Nocardiopsis dassonvillei subsp. dassonvillei DSM 43111
Subsystem of KBase model GCF_000092985.1, a genome-scale metabolic model of Nocardiopsis dassonvillei subsp. dassonvillei DSM 43111. It holds 19 reactions and 23 genes.
The model file names no subsystems; reactions are grouped by the subsystem or pathway that their identifiers have in BiGG, VMH, KEGG or MetaCyc, so a group may be only a fragment of its pathway.

- NADP + Pretyrosine => NADPH + CO2 + L-Tyrosine in the cytosol. L-arogenate:NADP+ oxidoreductase (EC 1.3.1.78, 1.3.1.79), encoded by NDAS_RS04880 and NDAS_RS05870.
- ATP + Shikimate <=> ADP + H+ + 3-phosphoshikimate in the cytosol. ATP:shikimate 3-phosphotransferase (EC 2.7.1.71), encoded by NDAS_RS04375.
- Phosphoenolpyruvate + 3-phosphoshikimate <=> Phosphate + 5-O--1-Carboxyvinyl-3-phosphoshikimate in the cytosol. Phosphoenolpyruvate:3-phosphoshikimate 5-O-(1-carboxyvinyl)-transferase (EC 2.5.1.19), encoded by NDAS_RS18720.
- 5-O--1-Carboxyvinyl-3-phosphoshikimate => Phosphate + Chorismate in the cytosol. 5-O-(1-Carboxyvinyl)-3-phosphoshikimate phosphate-lyase (chorismate-forming) (EC 4.2.3.5), encoded by NDAS_RS04370.
- L-Glutamine + Chorismate => Pyruvate + L-Glutamate + H+ + Anthranilate in the cytosol. Chorismate pyruvate-lyase (amino-accepting) (EC 4.1.3.27), encoded by NDAS_RS07155.
- Anthranilate + PRPP => PPi + H+ + N-5-phosphoribosyl-anthranilate in the cytosol. N-(5-Phospho-D-ribosyl)anthranilate:pyrophosphate phosphoribosyl-transferase (EC 2.4.2.18), encoded by NDAS_RS15485.
- N-5-phosphoribosyl-anthranilate => 1-(2-carboxyphenylamino)-1-deoxyribulose 5-phosphate in the cytosol. N-(5-Phospho-beta-D-ribosyl)anthranilate ketol-isomerase (EC 5.3.1.24), no gene assigned.
- H+ + 1-(2-carboxyphenylamino)-1-deoxyribulose 5-phosphate => H2O + CO2 + Indoleglycerol phosphate in the cytosol. 1-(2-Carboxyphenylamino)-1-deoxy-D-ribulose-5-phosphate carboxy-lyase(cyclizing) (EC 4.1.1.48), encoded by NDAS_RS15680.
- Indoleglycerol phosphate <=> Glyceraldehyde3-phosphate + indol in the cytosol. (1S,2R)-1-C-(indol-3-yl)glycerol 3-phosphate D-glyceraldehyde-3-phosphate-lyase (EC 4.1.2.8, 4.2.1.20), encoded by NDAS_RS15670 and NDAS_RS15675.
- L-Serine + indol => H2O + L-Tryptophan in the cytosol. L-serine hydro-lyase (adding indole; L-tryptophan-forming) (EC 4.2.1.122, 4.2.1.20), encoded by NDAS_RS15670 and NDAS_RS15675.
- Chorismate => Prephenate in the cytosol. Chorismate pyruvatemutase (EC 5.4.99.5), encoded by (NDAS_RS05875 and NDAS_RS04875 and NDAS_RS05920) or NDAS_RS07285.
- H+ + Prephenate => H2O + CO2 + Phenylpyruvate in the cytosol. prephenate hydro-lyase (decarboxylating; phenylpyruvate-forming) (EC 4.2.1.51, 4.2.1.91), encoded by NDAS_RS26080.
- Oxaloacetate + Pretyrosine <=> L-Aspartate + Prephenate in the cytosol. L-arogenate:2-oxoglutarate aminotransferase (EC 2.6.1.57, 2.6.1.78), encoded by NDAS_RS22920.
- NH3 + Chorismate => H2O + Pyruvate + H+ + Anthranilate in the cytosol. chorismate pyruvate-lyase (amino-accepting; anthranilate-forming) (EC 4.1.3.27), encoded by NDAS_RS07155.
- NADP + Shikimate <=> NADPH + H+ + 3-Dehydroshikimate in the cytosol. Shikimate:NADP+ 3-oxidoreductase (EC 1.1.1.25, 1.1.1.282), encoded by NDAS_RS15160.
- H2O + Phosphoenolpyruvate + D-Erythrose4-phosphate => Phosphate + DAHP in the cytosol. Phosphoenolpyruvate:D-erythrose-4-phosphate C-(1-carboxyvinyl)transferase (phosphate hydrolysing, 2-carboxy-2-oxoethyl-forming) (EC 2.5.1.54, 4.1.2.15), encoded by NDAS_RS15415 and NDAS_RS02175 and NDAS_RS05880 and NDAS_RS04595.
- DAHP => Phosphate + 5-Dehydroquinate in the cytosol. 2-Dehydro-3-deoxy-D-arabino-heptonate 7-phosphate phosphate-lyase (cyclyzing) (EC 4.2.3.4), encoded by NDAS_RS04380.
- 5-Dehydroquinate => H2O + 3-Dehydroshikimate in the cytosol. 3-Dehydroquinate hydro-lyase (EC 4.2.1.10), encoded by NDAS_RS07865.
- NAD + Pretyrosine => NADH + CO2 + L-Tyrosine in the cytosol. L-arogenate:NAD+ oxidoreductase (EC 1.3.1.43, 1.3.1.79), encoded by NDAS_RS04880 and NDAS_RS05870.

Genes: NDAS_RS15670, NDAS_RS15675, NDAS_RS04880, NDAS_RS05870, NDAS_RS04375, NDAS_RS04380, NDAS_RS07155, NDAS_RS05875, NDAS_RS04875, NDAS_RS05920, NDAS_RS07285, NDAS_RS15160, NDAS_RS26080, NDAS_RS04370, NDAS_RS22920, NDAS_RS15485, NDAS_RS18720, NDAS_RS07865, NDAS_RS15415, NDAS_RS02175, NDAS_RS05880, NDAS_RS04595, NDAS_RS15680